# De Novo Triacylglycerol Biosynthesis TG(16:0/18:0/22:0) (SMP0017674, PW018549)

Organism: Homo sapiens
Category: Metabolic

## Steps
1. NADH + Dihydroxyacetone phosphate + Hydrogen Ion => NAD + Glycerol 3-phosphate; catalyst: Glycerol-3-phosphate dehydrogenase [NAD(+)], cytoplasmic (GPD1)
2. Palmityl-CoA + Glycerol 3-phosphate => Coenzyme A + LPA(16:0/0:0); catalyst: Glycerol-3-phosphate acyltransferase 1, mitochondrial (GPAM)
3. Stearoyl-CoA + LPA(16:0/0:0) => Coenzyme A + PA(16:0/18:0); catalyst: 1-acyl-sn-glycerol-3-phosphate acyltransferase alpha (AGPAT1)
4. Water + PA(16:0/18:0) => DG(16:0/18:0/0:0) + Phosphate; catalyst: Phosphatidate phosphatase LPIN1 (LPIN1)
5. Docosanoyl-CoA + DG(16:0/18:0/0:0) => Coenzyme A + TG(16:0/18:0/22:0); catalyst: Diacylglycerol O-acyltransferase 1 (DGAT1)

## Linked pathways
Glycolysis via Dihydroxyacetone phosphate

## Proteins
Glycerol-3-phosphate acyltransferase 1, mitochondrial (GPAM, Q9HCL2); Glycerol-3-phosphate dehydrogenase [NAD(+)], cytoplasmic (GPD1, P21695); 1-acyl-sn-glycerol-3-phosphate acyltransferase alpha (AGPAT1, Q99943); Diacylglycerol O-acyltransferase 1 (DGAT1, O75907); Phosphatidate phosphatase LPIN1 (LPIN1, Q14693)

## Metabolites
Coenzyme A; DG(16:0/18:0/0:0); Dihydroxyacetone phosphate; Docosanoyl-CoA; Glycerol 3-phosphate; Hydrogen Ion; LPA(16:0/0:0); NAD; NADH; PA(16:0/18:0); Palmityl-CoA; Phosphate; Stearoyl-CoA; TG(16:0/18:0/22:0); Water

## Description
A triglyceride (TG, triacylglycerol, TAG, or triacylglyceride) is an ester derived from glycerol and three fatty acids. Triglycerides are the main constituents of body fat in humans and other animals, as well as vegetable fat. They are also present in the blood to enable the bidirectional transference of adipose fat and blood glucose from the liver, and are a major component of human skin oils. (Wikipedia) De novo biosynthesis of triglycerides is also known as the phosphatidic acid pathway, and it is mainly associated with the liver and adipose tissue. All membrane-localized enzymes are coloured dark green in the image. First, dihydroxyacetone phosphate (or glycerone phosphate) from glycolysis is used by the cytosolic enzyme glycerol-3-phosphate dehydrogenase [NAD(+)] to synthesize sn-glycerol 3-phosphate. Second, the mitochondrial outer membrane enzyme glycerol-3-phosphate acyltransferase esterifies an acyl-group to the sn-1 position of sn-glycerol 3-phosphate to form 1-acyl-sn-glycerol 3-phosphate (lysophosphatidic acid or LPA). The next three steps are localized to the endoplasmic reticulum membrane. The enzyme 1-acyl-sn-glycerol-3-phosphate acyltransferase converts LPA into phosphatidic acid (1,2-diacyl-sn-glycerol 3-phosphate) by esterifying an acyl-group to the sn-2 position of the glycerol backbone. Next, magnesium-dependent phosphatidate phosphatase catalyzes the conversion of phosphatidic acid into diacylglycerol. Last, the enzyme diacylglycerol O-acyltransferase synthesizes triacylglycerol from diacylglycerol and a fatty acyl-CoA.

## References
PMID 18238778, PMID 21873652, PMID 16214399, PMID 8944226, PMID 24549054, PMID 7772607, PMID 14702039, PMID 17974005